Transport, periplasmatic in Escherichia coli SWW33 (part 2 of 5)
Subsystem of AGORA2 Escherichia coli SWW33, a genome-scale metabolic model of Escherichia coli SWW33, version 2.01. It holds 1124 reactions.

210. N-(4-Hydroxyphenyl)Propanamide Glucuronide (AM5 Glucuronide) diffusion extracellular to periplasm
   N-(4-Hydroxyphenyl)Propanamide Glucuronide (AM5 Glucuronide) [extracellular space] ⇌ N-(4-Hydroxyphenyl)Propanamide Glucuronide (AM5 Glucuronide) [periplasm]

211. Glucuronate transport in via proton symport N-(4-Hydroxyphenyl)Propanamide Glucuronide (AM5 Glucuronide), periplasmatic
   N-(4-Hydroxyphenyl)Propanamide Glucuronide (AM5 Glucuronide) [periplasm] + H+ [periplasm] → N-(4-Hydroxyphenyl)Propanamide Glucuronide (AM5 Glucuronide) [cytosol] + H+ [cytosol]

212. beta-glucuronidase reaction product export N-(4-Hydroxyphenyl)Propanamide (AM5), periplasmatic
   N-(4-Hydroxyphenyl)Propanamide (AM5) [cytosol] → N-(4-Hydroxyphenyl)Propanamide (AM5) [periplasm]

213. N-(4-Hydroxyphenyl)Propanamide (AM5) diffusion extracellular to periplasm
   N-(4-Hydroxyphenyl)Propanamide (AM5) [extracellular space] ⇌ N-(4-Hydroxyphenyl)Propanamide (AM5) [periplasm]

214. Desmethylnoralfentanil Glucuronide (AM6 Glucuronide) diffusion extracellular to periplasm
   Desmethylnoralfentanil Glucuronide (AM6 Glucuronide) [extracellular space] ⇌ Desmethylnoralfentanil Glucuronide (AM6 Glucuronide) [periplasm]

215. Glucuronate transport in via proton symport Desmethylnoralfentanil Glucuronide (AM6 Glucuronide), periplasmatic
   Desmethylnoralfentanil Glucuronide (AM6 Glucuronide) [periplasm] + H+ [periplasm] → Desmethylnoralfentanil Glucuronide (AM6 Glucuronide) [cytosol] + H+ [cytosol]

216. beta-glucuronidase reaction product export Desmethylnoralfentanil (AM6), periplasmatic
   Desmethylnoralfentanil (AM6) [cytosol] → Desmethylnoralfentanil (AM6) [periplasm]

217. Desmethylnoralfentanil (AM6) diffusion extracellular to periplasm
   Desmethylnoralfentanil (AM6) [extracellular space] ⇌ Desmethylnoralfentanil (AM6) [periplasm]

218. Carboxylamiodarone Glucuronide (M19) diffusion extracellular to periplasm
   Carboxylamiodarone Glucuronide (M19) [extracellular space] ⇌ Carboxylamiodarone Glucuronide (M19) [periplasm]

219. Glucuronate transport in via proton symport Carboxylamiodarone Glucuronide (M19), periplasmatic
   Carboxylamiodarone Glucuronide (M19) [periplasm] + H+ [periplasm] → Carboxylamiodarone Glucuronide (M19) [cytosol] + H+ [cytosol]

220. beta-glucuronidase reaction product export Carboxylamiodarone (M12), periplasmatic
   Carboxylamiodarone (M12) [cytosol] → Carboxylamiodarone (M12) [periplasm]

221. Carboxylamiodarone (M12) diffusion extracellular to periplasm
   Carboxylamiodarone (M12) [extracellular space] ⇌ Carboxylamiodarone (M12) [periplasm]

222. Amiodarone Glucuronide (M16) diffusion extracellular to periplasm
   Amiodarone Glucuronide (M16) [extracellular space] ⇌ Amiodarone Glucuronide (M16) [periplasm]

223. Glucuronate transport in via proton symport Amiodarone Glucuronide (M16), periplasmatic
   Amiodarone Glucuronide (M16) [periplasm] + H+ [periplasm] → Amiodarone Glucuronide (M16) [cytosol] + H+ [cytosol]

224. beta-glucuronidase reaction product export Amiodarone, periplasmatic
   Amiodarone [cytosol] → Amiodarone [periplasm]

225. Amiodarone diffusion extracellular to periplasm
   Amiodarone [extracellular space] ⇌ Amiodarone [periplasm]

226. Amantadine M6 Glucuronide diffusion extracellular to periplasm
   Amantadine M6 Glucuronide [extracellular space] ⇌ Amantadine M6 Glucuronide [periplasm]

227. Glucuronate transport in via proton symport Amantadine M6 Glucuronide, periplasmatic
   Amantadine M6 Glucuronide [periplasm] + H+ [periplasm] → Amantadine M6 Glucuronide [cytosol] + H+ [cytosol]

228. beta-glucuronidase reaction product export Oxidation Product Of M3 M6, periplasmatic
   Oxidation Product Of M3 M6 [cytosol] → Oxidation Product Of M3 M6 [periplasm]

229. Oxidation Product Of M3 M6 diffusion extracellular to periplasm
   Oxidation Product Of M3 M6 [extracellular space] ⇌ Oxidation Product Of M3 M6 [periplasm]

230. 4-Aminobenzoylglycine Glucuronide diffusion extracellular to periplasm
   4-Aminobenzoylglycine Glucuronide [extracellular space] ⇌ 4-Aminobenzoylglycine Glucuronide [periplasm]

231. Glucuronate transport in via proton symport 4-Aminobenzoylglycine Glucuronide, periplasmatic
   4-Aminobenzoylglycine Glucuronide [periplasm] + H+ [periplasm] → 4-Aminobenzoylglycine Glucuronide [cytosol] + H+ [cytosol]

232. beta-glucuronidase reaction product export 4-Aminobenzoylglycine, periplasmatic
   4-Aminobenzoylglycine [cytosol] → 4-Aminobenzoylglycine [periplasm]

233. 4-Aminobenzoylglycine diffusion extracellular to periplasm
   4-Aminobenzoylglycine [extracellular space] ⇌ 4-Aminobenzoylglycine [periplasm]

234. L-arabinose diffusion extracellular to periplasm
   L-arabinose [extracellular space] ⇌ L-arabinose [periplasm]

235. L-arabinose transport via ABC system, periplasmatic, EC 3.6.3.17
   L-arabinose [periplasm] + ATP [cytosol] + H2O [cytosol] → ADP [cytosol] + L-arabinose [cytosol] + H+ [cytosol] + phosphate [cytosol]

236. Arbutin diffusion extracellular to periplasm
   Arbutin [extracellular space] ⇌ Arbutin [periplasm]

237. arbutin transport via PEP:Pyr PTS, periplasmatic
   Arbutin [periplasm] + Phosphoenolpyruvate [cytosol] → Arbutin 6-phosphate [cytosol] + Pyruvate [cytosol]

238. L-arginine diffusion extracellular to periplasm
   L-arginine [extracellular space] ⇌ L-arginine [periplasm]

239. Y+Lat2 Utilized Transport, periplasmatic
   L-arginine [periplasm] + Ornithine [cytosol] ⇌ L-arginine [cytosol] + Ornithine [periplasm]

240. ornithine transport via ABC system, periplasmatic, EC 3.6.3.21
   ATP [cytosol] + H2O [cytosol] + Ornithine [periplasm] → ADP [cytosol] + H+ [cytosol] + Ornithine [cytosol] + phosphate [cytosol]

241. putrescine/ornithine antiporter, periplasmatic
   Ornithine [cytosol] + Putrescine [periplasm] ⇌ Ornithine [periplasm] + Putrescine [cytosol]

242. Ornithine diffusion extracellular to periplasm
   Ornithine [extracellular space] ⇌ Ornithine [periplasm]

243. putrescine excretion (cytosol to extracellular), periplasmatic
   Putrescine [cytosol] → Putrescine [periplasm]

244. Putrescine-ABC transport, periplasmatic, EC 3.6.3.31
   ATP [cytosol] + H2O [cytosol] + Putrescine [periplasm] → ADP [cytosol] + H+ [cytosol] + phosphate [cytosol] + Putrescine [cytosol]

245. putrescine transport in via proton symport, periplasmatic
   H+ [periplasm] + Putrescine [periplasm] → H+ [cytosol] + Putrescine [cytosol]

246. Putrescine diffusion extracellular to periplasm
   Putrescine [extracellular space] ⇌ Putrescine [periplasm]

247. L-asparagine diffusion extracellular to periplasm
   L-asparagine [extracellular space] ⇌ L-asparagine [periplasm]

248. L-asparagine reversible transport via proton symport, periplasmatic
   L-asparagine [periplasm] + H+ [periplasm] ⇌ L-asparagine [cytosol] + H+ [cytosol]

249. L-aspartate diffusion extracellular to periplasm
   L-aspartate [extracellular space] ⇌ L-aspartate [periplasm]

250. L-aspartate transport via ABC system, periplasmatic, EC 3.6.3.21
   L-aspartate [periplasm] + ATP [cytosol] + H2O [cytosol] → ADP [cytosol] + L-aspartate [cytosol] + H+ [cytosol] + phosphate [cytosol]

251. Aspartate transport via proton symport (2 H) irreversible, periplasmatic
   L-aspartate [periplasm] + 2 H+ [periplasm] → L-aspartate [cytosol] + 2 H+ [cytosol]

252. L-asparate transport via proton symport (3 H), periplasmatic
   L-aspartate [periplasm] + 3 H+ [periplasm] → L-aspartate [cytosol] + 3 H+ [cytosol]

253. beta-glucuronidase reaction product export atorvastatin-acid, periplasmatic
   atorvastatin-acid [cytosol] → atorvastatin-acid [periplasm]

254. atorvastatin-acid diffusion extracellular to periplasm
   atorvastatin-acid [extracellular space] ⇌ atorvastatin-acid [periplasm]

255. atorvastatin-acyl-glucuronide / G2 diffusion extracellular to periplasm
   atorvastatin-acyl-glucuronide / G2 [extracellular space] ⇌ atorvastatin-acyl-glucuronide / G2 [periplasm]

256. Glucuronate transport in via proton symport atorvastatin-acyl-glucuronide / G2, periplasmatic
   atorvastatin-acyl-glucuronide / G2 [periplasm] + H+ [periplasm] → atorvastatin-acyl-glucuronide / G2 [cytosol] + H+ [cytosol]

257. atorvastatin-ether-glucuronide -G1 diffusion extracellular to periplasm
   atorvastatin-ether-glucuronide -G1 [extracellular space] ⇌ atorvastatin-ether-glucuronide -G1 [periplasm]

258. Glucuronate transport in via proton symport atorvastatin-ether-glucuronide -G1, periplasmatic
   atorvastatin-ether-glucuronide -G1 [periplasm] + H+ [periplasm] → atorvastatin-ether-glucuronide -G1 [cytosol] + H+ [cytosol]

259. atorvastatin-lactone-ether-glucuronide / G3 diffusion extracellular to periplasm
   atorvastatin-lactone-ether-glucuronide / G3 [extracellular space] ⇌ atorvastatin-lactone-ether-glucuronide / G3 [periplasm]

260. Glucuronate transport in via proton symport atorvastatin-lactone-ether-glucuronide / G3, periplasmatic
   atorvastatin-lactone-ether-glucuronide / G3 [periplasm] + H+ [periplasm] → atorvastatin-lactone-ether-glucuronide / G3 [cytosol] + H+ [cytosol]

261. beta-glucuronidase reaction product export atorvastatin-lactone, periplasmatic
   atorvastatin-lactone [cytosol] → atorvastatin-lactone [periplasm]

262. atorvastatin-lactone diffusion extracellular to periplasm
   atorvastatin-lactone [extracellular space] ⇌ atorvastatin-lactone [periplasm]

263. Bis-(P-Hydroxy-Phenyl)-Pyridyl-2-Methane Glucuronide diffusion extracellular to periplasm
   Bis-(P-Hydroxy-Phenyl)-Pyridyl-2-Methane Glucuronide [extracellular space] ⇌ Bis-(P-Hydroxy-Phenyl)-Pyridyl-2-Methane Glucuronide [periplasm]

264. Glucuronate transport in via proton symport Bis-(P-Hydroxy-Phenyl)-Pyridyl-2-Methane Glucuronide, periplasmatic
   Bis-(P-Hydroxy-Phenyl)-Pyridyl-2-Methane Glucuronide [periplasm] + H+ [periplasm] → Bis-(P-Hydroxy-Phenyl)-Pyridyl-2-Methane Glucuronide [cytosol] + H+ [cytosol]

265. beta-glucuronidase reaction product export (Bis-(P-Hydroxyphenyl)-Pyridyl-2-Methane, periplasmatic
   (Bis-(P-Hydroxyphenyl)-Pyridyl-2-Methane [cytosol] → (Bis-(P-Hydroxyphenyl)-Pyridyl-2-Methane [periplasm]

266. (Bis-(P-Hydroxyphenyl)-Pyridyl-2-Methane diffusion extracellular to periplasm
   (Bis-(P-Hydroxyphenyl)-Pyridyl-2-Methane [extracellular space] ⇌ (Bis-(P-Hydroxyphenyl)-Pyridyl-2-Methane [periplasm]

267. beta-glucuronidase reaction product export BILR 355, periplasmatic
   BILR 355 [cytosol] → BILR 355 [periplasm]

268. BILR 355 diffusion extracellular to periplasm
   BILR 355 [extracellular space] ⇌ BILR 355 [periplasm]

269. BILR M10 diffusion extracellular to periplasm
   BILR M10 [extracellular space] ⇌ BILR M10 [periplasm]

270. Glucuronate transport in via proton symport BILR M10, periplasmatic
   BILR M10 [periplasm] + H+ [periplasm] → BILR M10 [cytosol] + H+ [cytosol]

271. BILR M12 diffusion extracellular to periplasm
   BILR M12 [extracellular space] ⇌ BILR M12 [periplasm]

272. Glucuronate transport in via proton symport BILR M12, periplasmatic
   BILR M12 [periplasm] + H+ [periplasm] → BILR M12 [cytosol] + H+ [cytosol]

273. beta-glucuronidase reaction product export BILR M14, periplasmatic
   BILR M14 [cytosol] → BILR M14 [periplasm]

274. BILR M14 diffusion extracellular to periplasm
   BILR M14 [extracellular space] ⇌ BILR M14 [periplasm]

275. BILR M15 diffusion extracellular to periplasm
   BILR M15 [extracellular space] ⇌ BILR M15 [periplasm]

276. Glucuronate transport in via proton symport BILR M15, periplasmatic
   BILR M15 [periplasm] + H+ [periplasm] → BILR M15 [cytosol] + H+ [cytosol]

277. BILR M16 diffusion extracellular to periplasm
   BILR M16 [extracellular space] ⇌ BILR M16 [periplasm]

278. Glucuronate transport in via proton symport BILR M16, periplasmatic
   BILR M16 [periplasm] + H+ [periplasm] → BILR M16 [cytosol] + H+ [cytosol]

279. beta-glucuronidase reaction product export BILR M7, periplasmatic
   BILR M7 [cytosol] → BILR M7 [periplasm]

280. BILR M7 diffusion extracellular to periplasm
   BILR M7 [extracellular space] ⇌ BILR M7 [periplasm]

281. Bosentan Glucuronide diffusion extracellular to periplasm
   Bosentan Glucuronide [extracellular space] ⇌ Bosentan Glucuronide [periplasm]

282. Glucuronate transport in via proton symport Bosentan Glucuronide, periplasmatic
   Bosentan Glucuronide [periplasm] + H+ [periplasm] → Bosentan Glucuronide [cytosol] + H+ [cytosol]

283. beta-glucuronidase reaction product export Bosentan, periplasmatic
   Bosentan [cytosol] → Bosentan [periplasm]

284. Bosentan diffusion extracellular to periplasm
   Bosentan [extracellular space] ⇌ Bosentan [periplasm]

285. Biotin diffusion extracellular to periplasm
   Biotin [extracellular space] ⇌ Biotin [periplasm]

286. Biotin uptake via permease (reversible), periplasmatic
   Biotin [periplasm] ⇌ Biotin [cytosol]

287. butanesulfonate diffusion extracellular to periplasm
   butanesulfonate [extracellular space] ⇌ butanesulfonate [periplasm]

288. butanesulfonate transport via ABC system, periplasmatic
   ATP [cytosol] + butanesulfonate [periplasm] + H2O [cytosol] → ADP [cytosol] + butanesulfonate [cytosol] + H+ [cytosol] + phosphate [cytosol]

289. butyrate diffusion extracellular to periplasm
   Butyrate [extracellular space] ⇌ Butyrate [periplasm]

290. Butyrate Transport via Proton Symport, Reversible, periplasmatic
   Butyrate [periplasm] + H+ [periplasm] ⇌ Butyrate [cytosol] + H+ [cytosol]

291. Benzamide transport via proton symport, periplasm
   Benzamide [periplasm] + H+ [periplasm] ⇌ Benzamide [cytosol] + H+ [cytosol]

292. Benzoic Acid Glucuronide diffusion extracellular to periplasm
   Benzoic Acid Glucuronide [extracellular space] ⇌ Benzoic Acid Glucuronide [periplasm]

293. Glucuronate transport in via proton symport Benzoic Acid Glucuronide, periplasmatic
   Benzoic Acid Glucuronide [periplasm] + H+ [periplasm] → Benzoic Acid Glucuronide [cytosol] + H+ [cytosol]

294. beta-glucuronidase reaction product export Benzoate, periplasmatic
   benzoate [cytosol] → benzoate [periplasm]

295. benzoate diffusion extracellular to periplasm
   benzoate [extracellular space] ⇌ benzoate [periplasm]

296. chenodeoxycholate diffusion extracellular to periplasm
   chenodeoxycholate [extracellular space] ⇌ chenodeoxycholate [periplasm]

297. Bile acid transport, chenodeoxycholate, periplasmatic
   chenodeoxycholate [periplasm] + H+ [periplasm] ⇌ chenodeoxycholate [cytosol] + H+ [cytosol]

298. calcium(2+) diffusion extracellular to periplasm, EC 3.6.3.8
   calcium(2+) [extracellular space] ⇌ calcium(2+) [periplasm]

299. Calcium transport via proton antiport, irreversible, periplasmatic
   calcium(2+) [periplasm] + H+ [cytosol] → calcium(2+) [cytosol] + H+ [periplasm]

300. S-carboxy ibuprofen glucuronide diffusion extracellular to periplasm
   S-carboxy ibuprofen glucuronide [extracellular space] ⇌ S-carboxy ibuprofen glucuronide [periplasm]

301. Glucuronate transport in via proton symport (in),S-carboxy ibuprofen glucuronide, periplasmatic
   S-carboxy ibuprofen glucuronide [periplasm] + H+ [periplasm] → S-carboxy ibuprofen glucuronide [cytosol] + H+ [cytosol]

302. beta-glucuronidase reaction product export,S-carboxy ibuprofen, periplasmatic
   S-carboxy ibuprofen [cytosol] → S-carboxy ibuprofen [periplasm]

303. S-carboxy ibuprofen diffusion extracellular to periplasm
   S-carboxy ibuprofen [extracellular space] ⇌ S-carboxy ibuprofen [periplasm]

304. Cob(I)alamin diffusion extracellular to periplasm
   Cob(I)alamin [extracellular space] ⇌ Cob(I)alamin [periplasm]

305. Cob(1)alamin transport via ABC system, periplasmatic, EC 3.6.3.33
   ATP [cytosol] + Cob(I)alamin [periplasm] + H2O [cytosol] → ADP [cytosol] + Cob(I)alamin [cytosol] + H+ [cytosol] + phosphate [cytosol]

306. Cobalamin secretion, periplasmatic
   Cob(I)alamin [cytosol] → Cob(I)alamin [periplasm]

307. Cob(II)alamin diffusion extracellular to periplasm
   Cob(II)alamin [extracellular space] ⇌ Cob(II)alamin [periplasm]

308. Cob(II)alamin transport via ABC system, periplasmatic
   ATP [cytosol] + Cob(II)alamin [periplasm] + H2O [cytosol] → ADP [cytosol] + Cob(II)alamin [cytosol] + H+ [cytosol] + phosphate [cytosol]

309. Carbamazepine Glucuronide diffusion extracellular to periplasm
   Carbamazepine Glucuronide [extracellular space] ⇌ Carbamazepine Glucuronide [periplasm]

310. Glucuronate transport in via proton symport Carbamazepine Glucuronide, periplasmatic
   Carbamazepine Glucuronide [periplasm] + H+ [periplasm] → Carbamazepine Glucuronide [cytosol] + H+ [cytosol]

311. beta-glucuronidase reaction product export Carbamazepine, periplasmatic
   Carbamazepine [cytosol] → Carbamazepine [periplasm]

312. Carbamazepine diffusion extracellular to periplasm
   Carbamazepine [extracellular space] ⇌ Carbamazepine [periplasm]

313. cadmium transport out via ABC system, periplasmatic
   ATP [cytosol] + Cadmium [cytosol] + H2O [cytosol] → ADP [cytosol] + Cadmium [periplasm] + H+ [cytosol] + phosphate [cytosol]

314. Cadmium diffusion extracellular to periplasm
   Cadmium [extracellular space] ⇌ Cadmium [periplasm]

315. CD6168 Glucuronide diffusion extracellular to periplasm
   CD6168 Glucuronide [extracellular space] ⇌ CD6168 Glucuronide [periplasm]

316. Glucuronate transport in via proton symport CD6168 Glucuronide, periplasmatic
   CD6168 Glucuronide [periplasm] + H+ [periplasm] → CD6168 Glucuronide [cytosol] + H+ [cytosol]

317. beta-glucuronidase reaction product export CD6168, periplasmatic
   CD6168 [cytosol] → CD6168 [periplasm]

318. CD6168 diffusion extracellular to periplasm
   CD6168 [extracellular space] ⇌ CD6168 [periplasm]

319. cellobiose diffusion extracellular to periplasm
   cellobiose [extracellular space] ⇌ cellobiose [periplasm]

320. cellobiose transport via PEPPyr PTS, periplasmatic
   cellobiose [periplasm] + Phosphoenolpyruvate [cytosol] → 6-Phospho-beta-D-glucosyl-(1,4)-D-glucose [cytosol] + Pyruvate [cytosol]

321. L-cysteinylglycine diffusion extracellular to periplasm
   L-cysteinylglycine [extracellular space] ⇌ L-cysteinylglycine [periplasm]

322. L-cysteinylglycine transport via ABC system, periplasmatic
   ATP [cytosol] + L-cysteinylglycine [periplasm] + H2O [cytosol] → ADP [cytosol] + L-cysteinylglycine [cytosol] + H+ [cytosol] + phosphate [cytosol]

323. Chloramphenicol 3-Glucuronide diffusion extracellular to periplasm
   Chloramphenicol 3-Glucuronide [extracellular space] ⇌ Chloramphenicol 3-Glucuronide [periplasm]

324. Glucuronate transport in via proton symport Chloramphenicol 3-Glucuronide, periplasmatic
   Chloramphenicol 3-Glucuronide [periplasm] + H+ [periplasm] → Chloramphenicol 3-Glucuronide [cytosol] + H+ [cytosol]

325. beta-glucuronidase reaction product export Chloramphenicol, periplasmatic
   Chloramphenicol [cytosol] → Chloramphenicol [periplasm]

326. Chloramphenicol diffusion extracellular to periplasm
   Chloramphenicol [extracellular space] ⇌ Chloramphenicol [periplasm]

327. Cholate diffusion extracellular to periplasm
   Cholate [extracellular space] ⇌ Cholate [periplasm]

328. Bile acid transport, cholate, periplasmatic
   Cholate [periplasm] + H+ [periplasm] ⇌ Cholate [cytosol] + H+ [cytosol]

329. Choline diffusion extracellular to periplasm
   Choline [extracellular space] ⇌ Choline [periplasm]

330. choline transport via proton symport, reversible, periplasmatic
   Choline [periplasm] + H+ [periplasm] ⇌ Choline [cytosol] + H+ [cytosol]

331. Citrate diffusion extracellular to periplasm
   Citrate [extracellular space] ⇌ Citrate [periplasm]

332. Citrate transport via succinate antiport, periplasmatic
   Citrate [periplasm] + Succinate [cytosol] ⇌ Citrate [cytosol] + Succinate [periplasm]

333. succinate transport via proton symport (2 H), periplasmatic
   2 H+ [periplasm] + Succinate [periplasm] → 2 H+ [cytosol] + Succinate [cytosol]

334. Succinate transport via diffusion, periplasmatic
   Succinate [cytosol] ⇌ Succinate [periplasm]

335. Succintate transport via proton symport (3 H), periplasmatic
   3 H+ [periplasm] + Succinate [periplasm] → 3 H+ [cytosol] + Succinate [cytosol]

336. Succinate diffusion extracellular to periplasm
   Succinate [extracellular space] ⇌ Succinate [periplasm]

337. iron (III) dicitrate transport via ABC system, periplasmatic
   ATP [cytosol] + 2 Citrate [periplasm] + Fe3+ [periplasm] + H2O [cytosol] → ADP [cytosol] + 2 Citrate [cytosol] + Fe3+ [cytosol] + H+ [cytosol] + phosphate [cytosol]

338. Carboxycelecoxib Glucuronide diffusion extracellular to periplasm
   Carboxycelecoxib Glucuronide [extracellular space] ⇌ Carboxycelecoxib Glucuronide [periplasm]

339. Glucuronate transport in via proton symport Carboxycelecoxib Glucuronide, periplasmatic
   Carboxycelecoxib Glucuronide [periplasm] + H+ [periplasm] → Carboxycelecoxib Glucuronide [cytosol] + H+ [cytosol]

340. beta-glucuronidase reaction product export Carboxycelecoxib, periplasmatic
   Carboxycelecoxib [cytosol] → Carboxycelecoxib [periplasm]

341. Carboxycelecoxib diffusion extracellular to periplasm
   Carboxycelecoxib [extracellular space] ⇌ Carboxycelecoxib [periplasm]

342. Celecoxib Glucuronide diffusion extracellular to periplasm
   Celecoxib Glucuronide [extracellular space] ⇌ Celecoxib Glucuronide [periplasm]

343. Glucuronate transport in via proton symport Celecoxib Glucuronide, periplasmatic
   Celecoxib Glucuronide [periplasm] + H+ [periplasm] → Celecoxib Glucuronide [cytosol] + H+ [cytosol]

344. beta-glucuronidase reaction product export Celecoxib, periplasmatic
   Celecoxib [cytosol] → Celecoxib [periplasm]

345. Celecoxib diffusion extracellular to periplasm
   Celecoxib [extracellular space] ⇌ Celecoxib [periplasm]

346. beta-glucuronidase reaction product export Clopidogrel Carboxylic Acid, periplasmatic
   Clopidogrel Carboxylic Acid [cytosol] → Clopidogrel Carboxylic Acid [periplasm]

347. Clopidogrel Carboxylic Acid diffusion extracellular to periplasm
   Clopidogrel Carboxylic Acid [extracellular space] ⇌ Clopidogrel Carboxylic Acid [periplasm]

348. Clopidogrel Acyl-Beta-D-Glucuronide diffusion extracellular to periplasm
   Clopidogrel Acyl-Beta-D-Glucuronide [extracellular space] ⇌ Clopidogrel Acyl-Beta-D-Glucuronide [periplasm]

349. Glucuronate transport in via proton symport Clopidogrel Acyl-Beta-D-Glucuronide, periplasmatic
   Clopidogrel Acyl-Beta-D-Glucuronide [periplasm] + H+ [periplasm] → Clopidogrel Acyl-Beta-D-Glucuronide [cytosol] + H+ [cytosol]

350. Chloride diffusion extracellular to periplasm
   Chloride [extracellular space] ⇌ Chloride [periplasm]

351. Major Facilitator(MFS) TCDB:2.A.1.14.6, periplasmatic
   Chloride [periplasm] ⇌ Chloride [cytosol]

352. carbon dioxide diffusion extracellular to periplasm
   CO2 [extracellular space] ⇌ CO2 [periplasm]

353. CO2 Transporter via Diffusion, periplasmatic
   CO2 [periplasm] ⇌ CO2 [cytosol]

354. Co2+ diffusion extracellular to periplasm
   Co2+ [extracellular space] ⇌ Co2+ [periplasm]

355. cobalt transport in/out via permease (no H+), periplasmatic
   Co2+ [cytosol] ⇌ Co2+ [periplasm]

356. L-Carnitine diffusion extracellular to periplasm
   L-Carnitine [extracellular space] ⇌ L-Carnitine [periplasm]

357. Carnitine/butyrobetaine antiporter, periplasmatic
   L-Carnitine [periplasm] + gamma-butyrobetaine [cytosol] ⇌ L-Carnitine [cytosol] + gamma-butyrobetaine [periplasm]

358. gamma-butyrobetaine diffusion extracellular to periplasm
   gamma-butyrobetaine [extracellular space] ⇌ gamma-butyrobetaine [periplasm]

359. beta-glucuronidase reaction product export cerivastatin-M1, periplasmatic
   cerivastatin-M1 [cytosol] → cerivastatin-M1 [periplasm]

360. cerivastatin-M1 diffusion extracellular to periplasm
   cerivastatin-M1 [extracellular space] ⇌ cerivastatin-M1 [periplasm]

361. beta-glucuronidase reaction product export cerivastatin-M23, periplasmatic
   cerivastatin-M23 [cytosol] → cerivastatin-M23 [periplasm]

362. cerivastatin-M23 diffusion extracellular to periplasm
   cerivastatin-M23 [extracellular space] ⇌ cerivastatin-M23 [periplasm]

363. cytosine diffusion extracellular to periplasm
   cytosine [extracellular space] ⇌ cytosine [periplasm]

364. cytosine transport in via proton symport, periplasmatic
   cytosine [periplasm] + H+ [periplasm] → cytosine [cytosol] + H+ [cytosol]

365. crotonobetaine diffusion extracellular to periplasm
   crotonobetaine [extracellular space] ⇌ crotonobetaine [periplasm]

366. Crotonobetaine transport, periplasmatic
   crotonobetaine [cytosol] → crotonobetaine [periplasm]

367. Cu2+ diffusion extracellular to periplasm
   Cu2+ [extracellular space] ⇌ Cu2+ [periplasm]

368. Copper transport via ABC system, periplasmatic
   ATP [cytosol] + Cu2+ [periplasm] + H2O [cytosol] → ADP [cytosol] + Cu2+ [cytosol] + H+ [cytosol] + phosphate [cytosol]

369. Copper export via ATPase, periplasmatic
   ATP [cytosol] + Cu2+ [cytosol] + H2O [cytosol] → ADP [cytosol] + Cu2+ [periplasm] + H+ [cytosol] + phosphate [cytosol]

370. cerivastatin-M1-glucuronide diffusion extracellular to periplasm
   cerivastatin-M1-glucuronide [extracellular space] ⇌ cerivastatin-M1-glucuronide [periplasm]

371. Glucuronate transport in via proton symport cerivastatin-M1-glucuronide, periplasmatic
   cerivastatin-M1-glucuronide [periplasm] + H+ [periplasm] → cerivastatin-M1-glucuronide [cytosol] + H+ [cytosol]

372. cerivastatin-M23-glucuronide diffusion extracellular to periplasm
   cerivastatin-M23-glucuronide [extracellular space] ⇌ cerivastatin-M23-glucuronide [periplasm]

373. Glucuronate transport in via proton symport cerivastatin-M23-glucuronide, periplasmatic
   cerivastatin-M23-glucuronide [periplasm] + H+ [periplasm] → cerivastatin-M23-glucuronide [cytosol] + H+ [cytosol]

374. Cytidine diffusion extracellular to periplasm
   Cytidine [extracellular space] ⇌ Cytidine [periplasm]

375. Cytidine Transport in via Proton Symport, Reversible, periplasmatic
   Cytidine [periplasm] + H+ [periplasm] ⇌ Cytidine [cytosol] + H+ [cytosol]

376. Deaminated Amiodarone Glucuronide (M14) diffusion extracellular to periplasm
   Deaminated Amiodarone Glucuronide (M14) [extracellular space] ⇌ Deaminated Amiodarone Glucuronide (M14) [periplasm]

377. Glucuronate transport in via proton symport Deaminated Amiodarone Glucuronide (M14), periplasmatic
   Deaminated Amiodarone Glucuronide (M14) [periplasm] + H+ [periplasm] → Deaminated Amiodarone Glucuronide (M14) [cytosol] + H+ [cytosol]

378. beta-glucuronidase reaction product export Deaminated Amiodarone (M5), periplasmatic
   Deaminated Amiodarone (M5) [cytosol] → Deaminated Amiodarone (M5) [periplasm]

379. Deaminated Amiodarone (M5) diffusion extracellular to periplasm
   Deaminated Amiodarone (M5) [extracellular space] ⇌ Deaminated Amiodarone (M5) [periplasm]

380. 2-deoxyadenosine diffusion extracellular to periplasm
   2-deoxyadenosine [extracellular space] ⇌ 2-deoxyadenosine [periplasm]

381. deoxyadenosine transport in via proton symport reversible, periplasmatic
   2-deoxyadenosine [periplasm] + H+ [periplasm] ⇌ 2-deoxyadenosine [cytosol] + H+ [cytosol]

382. Diclofenac Acyl Glucuronide diffusion extracellular to periplasm
   Diclofenac Acyl Glucuronide [extracellular space] ⇌ Diclofenac Acyl Glucuronide [periplasm]

383. Glucuronate transport in via proton symport Diclofenac Acyl Glucuronide, periplasmatic
   Diclofenac Acyl Glucuronide [periplasm] + H+ [periplasm] → Diclofenac Acyl Glucuronide [cytosol] + H+ [cytosol]

384. beta-glucuronidase reaction product export Diclofenac, periplasmatic
   Diclofenac [cytosol] → Diclofenac [periplasm]

385. Diclofenac diffusion extracellular to periplasm
   Diclofenac [extracellular space] ⇌ Diclofenac [periplasm]

386. Deoxycytidine diffusion extracellular to periplasm
   Deoxycytidine [extracellular space] ⇌ Deoxycytidine [periplasm]

387. deoxycytidine transport in via proton symport reversible, periplasmatic
   Deoxycytidine [periplasm] + H+ [periplasm] ⇌ Deoxycytidine [cytosol] + H+ [cytosol]

388. Di-N-Desethylamiodarone Glucuronide Conjugate (DDEA_Glc)  diffusion extracellular to periplasm
   Di-N-Desethylamiodarone Glucuronide Conjugate (DDEA_Glc) [extracellular space] ⇌ Di-N-Desethylamiodarone Glucuronide Conjugate (DDEA_Glc) [periplasm]

389. Glucuronate transport in via proton symport Di-N-Desethylamiodarone Glucuronide Conjugate (DDEA_Glc), periplasmatic
   Di-N-Desethylamiodarone Glucuronide Conjugate (DDEA_Glc) [periplasm] + H+ [periplasm] → Di-N-Desethylamiodarone Glucuronide Conjugate (DDEA_Glc) [cytosol] + H+ [cytosol]

390. beta-glucuronidase reaction product export Di-N-Desethylamiodarone (DDEA), periplasmatic
   Di-N-Desethylamiodarone (DDEA) [cytosol] → Di-N-Desethylamiodarone (DDEA) [periplasm]

391. Di-N-Desethylamiodarone (DDEA)  diffusion extracellular to periplasm
   Di-N-Desethylamiodarone (DDEA) [extracellular space] ⇌ Di-N-Desethylamiodarone (DDEA) [periplasm]

392. Desmethylastemozole Glucuronide diffusion extracellular to periplasm
   Desmethylastemozole Glucuronide [extracellular space] ⇌ Desmethylastemozole Glucuronide [periplasm]

393. Glucuronate transport in via proton symport Desmethylastemozole Glucuronide, periplasmatic
   Desmethylastemozole Glucuronide [periplasm] + H+ [periplasm] → Desmethylastemozole Glucuronide [cytosol] + H+ [cytosol]

394. beta-glucuronidase reaction product export Desmethylastemizole, periplasmatic
   Desmethylastemizole [cytosol] → Desmethylastemizole [periplasm]

395. Desmethylastemizole diffusion extracellular to periplasm
   Desmethylastemizole [extracellular space] ⇌ Desmethylastemizole [periplasm]

396. Gemcitabine diffusion extracellular to periplasm
   Gemcitabine [extracellular space] ⇌ Gemcitabine [periplasm]

397. Cytidine Deaminase (Gemcitabine), periplasmatic
   Gemcitabine + H2O + H+ → 2,2-Difluorodeoxyuridine + Ammonium  (periplasm)

398. 2,2-Difluorodeoxyuridine diffusion extracellular to periplasm
   2,2-Difluorodeoxyuridine [extracellular space] ⇌ 2,2-Difluorodeoxyuridine [periplasm]

399. Deoxyguanosine diffusion extracellular to periplasm
   Deoxyguanosine [extracellular space] ⇌ Deoxyguanosine [periplasm]

400. deoxyguanosine transport in via proton symport, periplasmatic
   Deoxyguanosine [periplasm] + H+ [periplasm] → Deoxyguanosine [cytosol] + H+ [cytosol]

401. 5,6-Dihydro-5-fluorouracil diffusion extracellular to periplasm
   5,6-Dihydro-5-fluorouracil [extracellular space] ⇌ 5,6-Dihydro-5-fluorouracil [periplasm]

402. 5,6-Dihydro 5-Fluoro Uracil Transport via Faciliated Diffusion, periplasmatic
   5,6-Dihydro-5-fluorouracil [periplasm] ⇌ 5,6-Dihydro-5-fluorouracil [cytosol]

403. Digoxin 16-Glucuronide diffusion extracellular to periplasm
   Digoxin 16-Glucuronide [extracellular space] ⇌ Digoxin 16-Glucuronide [periplasm]

404. Glucuronate transport in via proton symport Digoxin 16-Glucuronide, periplasmatic
   Digoxin 16-Glucuronide [periplasm] + H+ [periplasm] → Digoxin 16-Glucuronide [cytosol] + H+ [cytosol]

405. beta-glucuronidase reaction product export Digoxin, periplasmatic
   Digoxin [cytosol] → Digoxin [periplasm]

406. Digoxin diffusion extracellular to periplasm
   Digoxin [extracellular space] ⇌ Digoxin [periplasm]

407. Deoxyinosine diffusion extracellular to periplasm
   Deoxyinosine [extracellular space] ⇌ Deoxyinosine [periplasm]

408. deoxyinosine transport in via proton symport, periplasmatic
   Deoxyinosine [periplasm] + H+ [periplasm] → Deoxyinosine [cytosol] + H+ [cytosol]

409. Deleobuvir Glucuronide diffusion extracellular to periplasm
   Deleobuvir Glucuronide [extracellular space] ⇌ Deleobuvir Glucuronide [periplasm]

410. Glucuronate transport in via proton symport Deleobuvir Glucuronide, periplasmatic
   Deleobuvir Glucuronide [periplasm] + H+ [periplasm] → Deleobuvir Glucuronide [cytosol] + H+ [cytosol]

411. beta-glucuronidase reaction product export Deleobuvir, periplasmatic
   Deleobuvir [cytosol] → Deleobuvir [periplasm]

412. Deleobuvir diffusion extracellular to periplasm
   Deleobuvir [extracellular space] ⇌ Deleobuvir [periplasm]

413. Dimethylamine diffusion extracellular to periplasm
   Dimethylamine [extracellular space] ⇌ Dimethylamine [periplasm]

414. Dimethylamine transport via proton symport, reversible, periplasmatic
   Dimethylamine [periplasm] + H+ [periplasm] ⇌ Dimethylamine [cytosol] + H+ [cytosol]

415. Dimethyl sulfoxide diffusion extracellular to periplasm
   Dimethyl sulfoxide [extracellular space] ⇌ Dimethyl sulfoxide [periplasm]

416. Dimethyl sulfide diffusion extracellular to periplasm
   Dimethyl sulfide [extracellular space] ⇌ Dimethyl sulfide [periplasm]

417. beta-glucuronidase reaction product export 5-O-Desmethyl Donepezil, periplasmatic
   5-O-Desmethyl Donepezil [cytosol] → 5-O-Desmethyl Donepezil [periplasm]

418. 5-O-Desmethyl Donepezil diffusion extracellular to periplasm
   5-O-Desmethyl Donepezil [extracellular space] ⇌ 5-O-Desmethyl Donepezil [periplasm]

419. beta-glucuronidase reaction product export 6-O-Desmethyldonepezil, periplasmatic
   6-O-Desmethyldonepezil [cytosol] → 6-O-Desmethyldonepezil [periplasm]

420. 6-O-Desmethyldonepezil diffusion extracellular to periplasm
   6-O-Desmethyldonepezil [extracellular space] ⇌ 6-O-Desmethyldonepezil [periplasm]

421. Donepezil Metabolite M11 diffusion extracellular to periplasm
   Donepezil Metabolite M11 [extracellular space] ⇌ Donepezil Metabolite M11 [periplasm]

422. Glucuronate transport in via proton symport Donepezil Metabolite M11, periplasmatic
   Donepezil Metabolite M11 [periplasm] + H+ [periplasm] → Donepezil Metabolite M11 [cytosol] + H+ [cytosol]

423. Donepezil Metabolite M12 diffusion extracellular to periplasm
   Donepezil Metabolite M12 [extracellular space] ⇌ Donepezil Metabolite M12 [periplasm]

424. Glucuronate transport in via proton symport Donepezil Metabolite M12, periplasmatic
   Donepezil Metabolite M12 [periplasm] + H+ [periplasm] → Donepezil Metabolite M12 [cytosol] + H+ [cytosol]

425. Donepezil Metabolite M13 diffusion extracellular to periplasm
   Donepezil Metabolite M13 [extracellular space] ⇌ Donepezil Metabolite M13 [periplasm]

426. Glucuronate transport in via proton symport Donepezil Metabolite M13, periplasmatic
   Donepezil Metabolite M13 [periplasm] + H+ [periplasm] → Donepezil Metabolite M13 [cytosol] + H+ [cytosol]

427. Donepezil Metabolite M14 diffusion extracellular to periplasm
   Donepezil Metabolite M14 [extracellular space] ⇌ Donepezil Metabolite M14 [periplasm]

428. Glucuronate transport in via proton symport Donepezil Metabolite M14, periplasmatic
   Donepezil Metabolite M14 [periplasm] + H+ [periplasm] → Donepezil Metabolite M14 [cytosol] + H+ [cytosol]

429. beta-glucuronidase reaction product export Donepezil Metabolite M9, periplasmatic
   Donepezil Metabolite M9 [cytosol] → Donepezil Metabolite M9 [periplasm]

430. Donepezil Metabolite M9 diffusion extracellular to periplasm
   Donepezil Metabolite M9 [extracellular space] ⇌ Donepezil Metabolite M9 [periplasm]

431. Etravarine Dihydroxylated Glucuronide diffusion extracellular to periplasm
   Etravarine Dihydroxylated Glucuronide [extracellular space] ⇌ Etravarine Dihydroxylated Glucuronide [periplasm]

432. Glucuronate transport in via proton symport Etravarine Dihydroxylated Glucuronide, periplasmatic
   Etravarine Dihydroxylated Glucuronide [periplasm] + H+ [periplasm] → Etravarine Dihydroxylated Glucuronide [cytosol] + H+ [cytosol]

433. beta-glucuronidase reaction product export Etravarine Dihydroxylated (M4  M5  M6), periplasmatic
   Etravarine Dihydroxylated (M4, M5, M6) [cytosol] → Etravarine Dihydroxylated (M4, M5, M6) [periplasm]

434. Etravarine Dihydroxylated (M4, M5, M6) diffusion extracellular to periplasm
   Etravarine Dihydroxylated (M4, M5, M6) [extracellular space] ⇌ Etravarine Dihydroxylated (M4, M5, M6) [periplasm]

435. Dihydroxyvoriconazole Glucuronide diffusion extracellular to periplasm
   Dihydroxyvoriconazole Glucuronide [extracellular space] ⇌ Dihydroxyvoriconazole Glucuronide [periplasm]

436. Glucuronate transport in via proton symport Dihydroxyvoriconazole Glucuronide, periplasmatic
   Dihydroxyvoriconazole Glucuronide [periplasm] + H+ [periplasm] → Dihydroxyvoriconazole Glucuronide [cytosol] + H+ [cytosol]

437. beta-glucuronidase reaction product export Dihydroxyvoriconazole, periplasmatic
   Dihydroxyvoriconazole [cytosol] → Dihydroxyvoriconazole [periplasm]

438. Dihydroxyvoriconazole diffusion extracellular to periplasm
   Dihydroxyvoriconazole [extracellular space] ⇌ Dihydroxyvoriconazole [periplasm]

439. 2-deoxy-D-ribose diffusion extracellular to periplasm
   2-deoxy-D-ribose [extracellular space] ⇌ 2-deoxy-D-ribose [periplasm]

440. Deoxyribose transport via ABC system, periplasmatic
   ATP [cytosol] + 2-deoxy-D-ribose [periplasm] + H2O [cytosol] → ADP [cytosol] + 2-deoxy-D-ribose [cytosol] + H+ [cytosol] + phosphate [cytosol]